model_Tgondii_diamond (BioSystemsUM/merlinv4_paper): One carbon pool by folate
Organism: Toxoplasma gondii ME49
4 reactions and 4 genes.

- Folinic acid <-> H2O + 5,10-Methenyltetrahydrofolate in the inside. Folinic acid <=> 5,10-Methenyltetrahydrofolate + H2O (EC 2.1.2.10), encoded by TGME49_283820 or TGME49_237470.
- NADP+ + 5,10-Methylenetetrahydrofolate <-> 5,10-Methenyltetrahydrofolate + NADPH in the inside. 5,10-Methylenetetrahydrofolate + NADP+ <=> 5,10-Methenyltetrahydrofolate + NADPH (EC 1.5.1.5), encoded by TGME49_257625.
- [Protein]-S8-aminomethyldihydrolipoyllysine + Tetrahydrofolate <-> Ammonia + Dihydrolipoylprotein + 5,10-Methylenetetrahydrofolate in the inside. [Protein]-S8-aminomethyldihydrolipoyllysine + Tetrahydrofolate <=> Dihydrolipoylprotein + 5,10-Methylenetetrahydrofolate + Ammonia (EC 2.1.2.10), encoded by TGME49_237470 or TGME49_283820.
- Glycine + H2O + 5,10-Methylenetetrahydrofolate <-> L-Serine + Tetrahydrofolate in the inside. 5,10-Methylenetetrahydrofolate + Glycine + H2O <=> Tetrahydrofolate + L-Serine (EC 2.1.2.1), encoded by TGME49_234190.

Genes: TGME49_257625, TGME49_237470, TGME49_283820, TGME49_234190